Cardiolipin Biosynthesis CL(22:5(4Z,7Z,10Z,13Z,16Z)/16:0/22:5(7Z,10Z,13Z,16Z,19Z)/22:6(4Z,7Z,10Z,13Z,16Z,19Z)) (SMP0029841, PW030718)

Organism: Homo sapiens
Category: Metabolic

Summary:
Cardiolipin (CL) is an important component of the inner mitochondrial membrane where it constitutes about 20% of the total lipid composition. It is essential for the optimal function of numerous enzymes that are involved in mitochondrial energy metabolism. (Wikipedia) Cardiolipin biosynthesis occurs mainly in the mitochondria, but there also exists an alternative synthesis route for CDP-diacylglycerol that takes place in the endoplasmic reticulum. This second route may supplement this pathway. All membrane-localized enzymes are coloured dark green in the image. First, dihydroxyacetone phosphate (or glycerone phosphate) from glycolysis is used by the cytosolic enzyme glycerol-3-phosphate dehydrogenase [NAD(+)] to synthesize sn-glycerol 3-phosphate. Second, the mitochondrial outer membrane enzyme glycerol-3-phosphate acyltransferase esterifies an acyl-group to the sn-1 position of sn-glycerol 3-phosphate to form 1-acyl-sn-glycerol 3-phosphate (lysophosphatidic acid or LPA). Third, the enzyme 1-acyl-sn-glycerol-3-phosphate acyltransferase converts LPA into phosphatidic acid (PA or 1,2-diacyl-sn-glycerol 3-phosphate) by esterifying an acyl-group to the sn-2 position of the glycerol backbone. PA is then transferred to the inner mitochondrial membrane to continue cardiolipin synthesis. Fourth, magnesium-dependent phosphatidate cytidylyltransferase catalyzes the conversion of PA into CDP-diacylglycerol. Fifth, CDP-diacylglycerol--glycerol-3-phosphate 3-phosphatidyltransferase synthesizes phosphatidylglycerophosphate (PGP). Sixth, phosphatidylglycerophosphatase and protein-tyrosine phosphatase dephosphorylates PGP to form phosphatidylglycerol (PG). Last, cardiolipin synthase catalyzes the synthesis of cardiolipin by transferring a phosphatidyl group from a second CDP-diacylglycerol to PG. It requires a divalent metal cation cofactor.

Proteins:
Phosphatidate cytidylyltransferase 2 (CDS2, O95674); Cardiolipin synthase (CRLS1, Q9UJA2); CDP-diacylglycerol--glycerol-3-phosphate 3-phosphatidyltransferase, mitochondrial (PGS1, Q32NB8); Glycerol-3-phosphate acyltransferase 1, mitochondrial (GPAM, Q9HCL2); Glycerol-3-phosphate dehydrogenase [NAD(+)], cytoplasmic (GPD1, P21695); Phosphatidylglycerophosphatase and protein-tyrosine phosphatase 1 (PTPMT1, Q8WUK0); 1-acyl-sn-glycerol-3-phosphate acyltransferase epsilon (AGPAT5, Q9NUQ2)

Metabolites:
CDP-DG(22:5(4Z,7Z,10Z,13Z,16Z)/16:0); CDP-DG(22:5(7Z,10Z,13Z,16Z,19Z)/22:6(4Z,7Z,10Z,13Z,16Z,19Z)); CL(22:5(4Z,7Z,10Z,13Z,16Z)/16:0/22:5(7Z,10Z,13Z,16Z,19Z)/22:6(4Z,7Z,10Z,13Z,16Z,19Z)); Coenzyme A; Cytidine monophosphate; Cytidine triphosphate; Dihydroxyacetone phosphate; Glycerol 3-phosphate; Hydrogen Ion; LPA(22:5(4Z,7Z,10Z,13Z,16Z)/0:0); NAD; NADH; Osbondoyl-CoA; PA(22:5(4Z,7Z,10Z,13Z,16Z)/16:0); PG(22:5(4Z,7Z,10Z,13Z,16Z)/16:0); PGP(22:5(4Z,7Z,10Z,13Z,16Z)/16:0); Palmityl-CoA; Phosphate; Pyrophosphate; Water

Reactions:
1. NADH + Dihydroxyacetone phosphate + Hydrogen Ion => NAD + Glycerol 3-phosphate; catalysed by Glycerol-3-phosphate dehydrogenase [NAD(+)], cytoplasmic (GPD1)
2. Osbondoyl-CoA + Glycerol 3-phosphate => Coenzyme A + LPA(22:5(4Z,7Z,10Z,13Z,16Z)/0:0); catalysed by Glycerol-3-phosphate acyltransferase 1, mitochondrial (GPAM)
3. Palmityl-CoA + LPA(22:5(4Z,7Z,10Z,13Z,16Z)/0:0) => Coenzyme A + PA(22:5(4Z,7Z,10Z,13Z,16Z)/16:0); catalysed by 1-acyl-sn-glycerol-3-phosphate acyltransferase epsilon (AGPAT5)
4. Cytidine triphosphate + PA(22:5(4Z,7Z,10Z,13Z,16Z)/16:0) => Pyrophosphate + CDP-DG(22:5(4Z,7Z,10Z,13Z,16Z)/16:0); catalysed by Phosphatidate cytidylyltransferase 2 (CDS2); EC 2.7.7.41
5. Glycerol 3-phosphate + CDP-DG(22:5(4Z,7Z,10Z,13Z,16Z)/16:0) => Cytidine monophosphate + PGP(22:5(4Z,7Z,10Z,13Z,16Z)/16:0); catalysed by CDP-diacylglycerol--glycerol-3-phosphate 3-phosphatidyltransferase, mitochondrial (PGS1); EC 2.7.8.5
6. Water + PGP(22:5(4Z,7Z,10Z,13Z,16Z)/16:0) => PG(22:5(4Z,7Z,10Z,13Z,16Z)/16:0) + Phosphate; catalysed by Phosphatidylglycerophosphatase and protein-tyrosine phosphatase 1 (PTPMT1)
7. PG(22:5(4Z,7Z,10Z,13Z,16Z)/16:0) + CDP-DG(22:5(7Z,10Z,13Z,16Z,19Z)/22:6(4Z,7Z,10Z,13Z,16Z,19Z)) => Cytidine monophosphate + CL(22:5(4Z,7Z,10Z,13Z,16Z)/16:0/22:5(7Z,10Z,13Z,16Z,19Z)/22:6(4Z,7Z,10Z,13Z,16Z,19Z)); catalysed by Cardiolipin synthase (CRLS1)

Linked pathways:
Glycolysis via Dihydroxyacetone phosphate

References:
PMID 16678169, PMID 21173190, PMID 22409430, PMID 18238778, PMID 16460752, PMID 24549054, PMID 7772607, PMID 14702039, PMID 17974005